Inositol phosphate metabolism - Burkholderia sp. CCGE1003
KEGG pathway bgf00562
Organism: Burkholderia sp. CCGE1003 (Prokaryotes > Bacteria > Betaproteobacteria > Burkholderia)
Genes are placed on KEGG's reference pathway by orthology. The organism may not use every step.
Class: Metabolism > Carbohydrate metabolism

Reactions:
- 1D-myo-Inositol 3-phosphate => myo-Inositol. 1D-myo-Inositol 3-phosphate + H2O <=> myo-Inositol + Orthophosphate (R01187, EC 3.1.3.25). Catalysed by myo-inositol-1(or 4)-monophosphatase: BC1003_1228.
- 1-Phosphatidyl-D-myo-inositol => Inositol 1-phosphate. 1-Phosphatidyl-D-myo-inositol + H2O <=> Inositol 1-phosphate + 1,2-Diacyl-sn-glycerol (R03332, EC 3.1.4.3). Catalysed by phospholipase C: BC1003_1060, BC1003_5854, BC1003_5353, BC1003_4789.
- Inositol 1-phosphate => myo-Inositol. Inositol 1-phosphate + H2O <=> myo-Inositol + Orthophosphate (R01185, EC 3.1.3.25). Catalysed by myo-inositol-1(or 4)-monophosphatase: BC1003_1228.
- myo-Inositol <=> 2,4,6/3,5-Pentahydroxycyclohexanone. myo-Inositol + NAD+ <=> 2,4,6/3,5-Pentahydroxycyclohexanone + NADH + H+ (R01183, EC 1.1.1.18). Catalysed by myo-inositol 2-dehydrogenase / D-chiro-inositol 1-dehydrogenase: BC1003_2418, BC1003_2419.
- 2,4,6/3,5-Pentahydroxycyclohexanone <=> 3D-3,5/4-Trihydroxycyclohexane-1,2-dione. 2,4,6/3,5-Pentahydroxycyclohexanone <=> 3D-3,5/4-Trihydroxycyclohexane-1,2-dione + H2O (R02782, EC 4.2.1.44). Catalysed by inosose dehydratase: BC1003_2426.
- 3D-3,5/4-Trihydroxycyclohexane-1,2-dione => 5-Deoxy-D-glucuronate. 3D-3,5/4-Trihydroxycyclohexane-1,2-dione + H2O <=> 5-Deoxy-D-glucuronate (R08603, EC 3.7.1.22). Catalysed by 3D-(3,5/4)-trihydroxycyclohexane-1,2-dione acylhydrolase (decyclizing): BC1003_2425.
- 5-Deoxy-D-glucuronate <=> 2-Deoxy-5-keto-D-gluconic acid (R08503, EC 5.3.1.30). Catalysed by 5-deoxy-glucuronate isomerase: BC1003_2427.
- 2-Deoxy-5-keto-D-gluconic acid => 2-Deoxy-5-keto-D-gluconic acid 6-phosphate. 2-Deoxy-5-keto-D-gluconic acid + ATP <=> 2-Deoxy-5-keto-D-gluconic acid 6-phosphate + ADP (R05661, EC 2.7.1.92). Catalysed by 5-dehydro-2-deoxygluconokinase: BC1003_2424.
- 3-Oxopropanoate => Acetyl-CoA. 3-Oxopropanoate + CoA + NAD+ <=> Acetyl-CoA + CO2 + NADH + H+ (R00705, EC 1.2.1.18, 1.2.1.27). Catalysed by malonate-semialdehyde dehydrogenase (acetylating) / methylmalonate-semialdehyde dehydrogenase: BC1003_4081, BC1003_5575, BC1003_3471.
- 3-Oxopropanoate => Acetyl-CoA. 3-Oxopropanoate + CoA + NADP+ <=> Acetyl-CoA + CO2 + NADPH + H+ (R00706, EC 1.2.1.18). Catalysed by malonate-semialdehyde dehydrogenase (acetylating) / methylmalonate-semialdehyde dehydrogenase: BC1003_4081, BC1003_5575, BC1003_3471.
- Glycerone phosphate => D-Glyceraldehyde 3-phosphate. D-Glyceraldehyde 3-phosphate <=> Glycerone phosphate (R01015, EC 5.3.1.1). Catalysed by triosephosphate isomerase (TIM): BC1003_2322.
- myo-Inositol 4-phosphate => myo-Inositol. myo-Inositol 4-phosphate + H2O <=> myo-Inositol + Orthophosphate (R01186, EC 3.1.3.25). Catalysed by myo-inositol-1(or 4)-monophosphatase: BC1003_1228.
- 1D-chiro-Inositol <=> 1-Keto-D-chiro-inositol. 1D-chiro-Inositol + NAD+ <=> 1-Keto-D-chiro-inositol + NADH + H+ (R09951, EC 1.1.1.369). Catalysed by myo-inositol 2-dehydrogenase / D-chiro-inositol 1-dehydrogenase: BC1003_2418, BC1003_2419.
